Citric acid cycle in Enterococcus faecalis B4018
Subsystem of AGORA2 Enterococcus faecalis B4018, a genome-scale metabolic model of Enterococcus faecalis B4018, version 2.01. It holds 4 reactions and 6 genes.

- Citrate → Acetate + Oxaloacetate in the cytosol. Citrate Lyase (EC 4.1.3.6), encoded by SQ7_RS04075 or SQ7_RS04070 or SQ7_RS04080.
- L-malate + NAD+ ⇌ H+ + NADH + Oxaloacetate in the cytosol. Malate Dehydrogenase (EC 1.1.1.299, 1.1.1.37), encoded by 1157400.3.244_38.peg or 1157400.3.668_38.peg.
- Fumarate + Ubiquinol-8 → Ubiquinone-8 + Succinate in the cytosol. fumarate reductase (EC 1.3.99.1), no gene assigned.
- FAD + Succinate ⇌ FADH2 + Fumarate in the cytosol. succinate dehydrogenase (EC 1.3.5.2), encoded by SQ7_RS14970.